One subsystem of AA7 (Toepfer-Lab/C7-maize-syncom), a genome-scale metabolic model of an organism or community that the file does not name: 3 reactions and 2 genes.
The model file names no subsystems; reactions are grouped by the subsystem or pathway that their identifiers have in BiGG, VMH, KEGG or MetaCyc, so a group may be only a fragment of its pathway.

- H2O + Diphosphate => 2 Phosphate + H+ in the cytosol. Inorganic diphosphatase, encoded by WP_016484715.1.
- 47 GDP + Polyphosphate 50 => 47 GTP + Inorganic triphosphate in the cytosol. Polyphosphate utilization  GDP dependent, encoded by WP_079230154.1.
- 47 ATP + Inorganic triphosphate <=> 47 ADP + Polyphosphate 50 in the cytosol. Polyphosphate kinase  PolyP synthesis, encoded by WP_079230154.1.

Subsystem: Inorganic polyphosphates metabolism